AGORA2 Bacteroides sp D20: Starch and sucrose metabolism
Organism: Bacteroides sp D20
16 reactions and 31 genes.

- Maltose + maltotriose => D-glucose + Maltotetraose in the cytosol. Amylomaltase (maltotriose) (EC 2.4.1.25), encoded by 585543.3.peg.2397.
- H2O + alpha-Methyl-D-glucoside <=> D-glucose + methanol in the cytosol. beta-glucosidase (methyl-alpha-D-glucoside) (EC 3.2.1.21), encoded by 585543.3.peg.1544 or 585543.3.peg.1757 or (585543.3.peg.1802 and 585543.3.peg.1803) or 585543.3.peg.1807 or 585543.3.peg.1910 or 585543.3.peg.1977 or 585543.3.peg.2276 or 585543.3.peg.2580 or 585543.3.peg.2659 or (585543.3.peg.2802 and 585543.3.peg.2803) or 585543.3.peg.293 or 585543.3.peg.375 or 585543.3.peg.867.
- H2O + beta-Methylglucoside <=> D-glucose + methanol in the cytosol. beta-glucosidase (EC 3.2.1.21), encoded by 585543.3.peg.1544 or 585543.3.peg.1757 or (585543.3.peg.1802 and 585543.3.peg.1803) or 585543.3.peg.1807 or 585543.3.peg.1910 or 585543.3.peg.1977 or 585543.3.peg.2276 or 585543.3.peg.2580 or 585543.3.peg.2659 or (585543.3.peg.2802 and 585543.3.peg.2803) or 585543.3.peg.293 or 585543.3.peg.375 or 585543.3.peg.867.
- Maltose + phosphate <=> beta D-Glucose 1-phosphate + D-glucose in the cytosol. Maltose phosphorylase (EC 2.4.1.8), encoded by 585543.3.peg.75.
- phosphate + Trehalose <=> beta D-Glucose 1-phosphate + D-glucose in the cytosol. alpha,alpha-Trehalose:orthophosphate beta-D-glucosyltransferase (EC 2.4.1.64), encoded by 585543.3.peg.75.
- Maltose + Maltotetraose => D-glucose + maltopentaose in the cytosol. Amylomaltase (maltotetraose) (EC 2.4.1.25), encoded by 585543.3.peg.2397.
- Maltose + maltopentaose => D-glucose + Maltohexaose in the cytosol. Amylomaltase (maltopentaose) (EC 2.4.1.25), encoded by 585543.3.peg.2397.
- Maltose + Maltohexaose => D-glucose + maltoheptaose in the cytosol. Amylomaltase (maltohexaose) (EC 2.4.1.25), encoded by 585543.3.peg.2397.
- cellobiose + H2O => 2 D-glucose in the cytosol. 1,4-beta-D-Glucan glucohydrolase (EC 3.2.1.21), encoded by 585543.3.peg.1544 or 585543.3.peg.1757 or (585543.3.peg.1802 and 585543.3.peg.1803) or 585543.3.peg.1807 or 585543.3.peg.1910 or 585543.3.peg.1977 or 585543.3.peg.2276 or 585543.3.peg.2580 or 585543.3.peg.2659 or (585543.3.peg.2802 and 585543.3.peg.2803) or 585543.3.peg.293 or 585543.3.peg.375 or 585543.3.peg.867.
- H2O + Sucrose 6-phosphate => D-Fructose + D-Glucose 6-phosphate in the cytosol. beta-fructofuranosidase (EC 3.2.1.26), encoded by 585543.3.peg.40.
- D-Glucose 6-phosphate + UDPglucose => H+ + alpha,alpha-Trehalose 6-phosphate + UDP in the cytosol. alpha,alpha-trehalose-phosphate synthase (UDP-forming) (EC 2.4.1.15), encoded by 585543.3.peg.3361.
- H2O + alpha,alpha-Trehalose 6-phosphate => phosphate + Trehalose in the cytosol. trehalose-phosphatase (EC 3.1.3.12), encoded by 585543.3.peg.3361.
- H2O + Trehalose => 2 D-glucose in the cytosol. Alpha, Alpha-Trehalase (EC 3.2.1.28), encoded by 585543.3.peg.2333.
- Glycogen + H+ + phosphate <=> D-Glucose 1-phosphate + glycogen(n-1) in the cytosol. Glycogen phosphorylase (EC 2.4.1.1), encoded by 585543.3.peg.3021.
- H2O + Maltose => 2 D-glucose in the cytosol. Alpha-Glucosidase (EC 3.2.1.20), encoded by 585543.3.peg.1524 or 585543.3.peg.1655 or 585543.3.peg.1988 or 585543.3.peg.2013 or 585543.3.peg.2280 or 585543.3.peg.2491 or 585543.3.peg.2575 or 585543.3.peg.2592.
- Acetyl-CoA + Maltose <=> Acetyl-maltose + CoA in the cytosol. maltose O-acetyltransferase (EC 2.3.1.79), encoded by 585543.3.peg.2210 or 585543.3.peg.3162.

Genes: 585543.3.peg.2397, 585543.3.peg.1544, 585543.3.peg.1757, 585543.3.peg.1802, 585543.3.peg.1803, 585543.3.peg.1807, 585543.3.peg.1910, 585543.3.peg.1977, 585543.3.peg.2276, 585543.3.peg.2580, 585543.3.peg.2659, 585543.3.peg.2802, 585543.3.peg.2803, 585543.3.peg.293, 585543.3.peg.375, 585543.3.peg.867, 585543.3.peg.40, 585543.3.peg.3021, 585543.3.peg.1524, 585543.3.peg.1655, 585543.3.peg.1988, 585543.3.peg.2013, 585543.3.peg.2280, 585543.3.peg.2491, 585543.3.peg.2575, 585543.3.peg.2592, 585543.3.peg.2210, 585543.3.peg.3162, 585543.3.peg.75, 585543.3.peg.3361, 585543.3.peg.2333